Sphingolipid metabolism - Paenibacillus sp. FSL R7-0331
KEGG pathway paee00600
Organism: Paenibacillus sp. FSL R7-0331 (Prokaryotes > Bacteria > Bacilli > Paenibacillus)
The steps and any description are KEGG's general ones. This genome's genes are matched to them by orthology.
Class: Metabolism > Lipid metabolism

Reactions
Digalactosylceramide => Galactosylceramide. Digalactosylceramide + H2O <=> Galactosylceramide + D-Galactose (R04019, EC 3.2.1.22). Catalysed by alpha-galactosidase: R70331_28020; alpha-galactosidase: R70331_03890, R70331_07515, R70331_07540, R70331_08265, R70331_10050, R70331_11980.
Glucosylceramide => N-Acylsphingosine. Glucosylceramide + H2O <=> D-Glucose + N-Acylsphingosine (R01498, EC 3.2.1.45). Catalysed by glucosylceramidase: R70331_01965, R70331_22955.
Lactosylceramide => Glucosylceramide. Lactosylceramide + H2O <=> Glucosylceramide + D-Galactose (R03355, EC 3.2.1.23). Catalysed by beta-galactosidase: R70331_06885, R70331_07830, R70331_08055, R70331_08745, R70331_11725, R70331_15120, R70331_22245, R70331_24400, R70331_27980.
alpha-D-Galactosyl-(1->4)-beta-D-galactosyl-(1->4)-beta-D-glucosyl-(1<->1)-ceramide => Lactosylceramide. alpha-D-Galactosyl-(1->4)-beta-D-galactosyl-(1->4)-beta-D-glucosyl-(1<->1)-ceramide + H2O <=> D-Galactose + Lactosylceramide (R03618, EC 3.2.1.22). Catalysed by alpha-galactosidase: R70331_28020; alpha-galactosidase: R70331_03890, R70331_07515, R70331_07540, R70331_08265, R70331_10050, R70331_11980.
D-Glucosylsphingosine => Sphingosine. D-Glucosylsphingosine + H2O <=> D-Glucose + Sphingosine (R13178, EC 3.2.1.45). Catalysed by glucosylceramidase: R70331_01965, R70331_22955.
